817.86 (emmamglass/PATHGENN): Lipoic acid metabolism
Organism: Bacteroides fragilis
3 reactions and 4 genes.
The model file names no subsystems; reactions are grouped by the subsystem or pathway that their identifiers have in BiGG, VMH, KEGG or MetaCyc, so a group may be only a fragment of its pathway.
The model names genes by KEGG entries, such as bfs:BF9343_2004. These are probably homologs, not this organism's own genes.

1. octanoyl-[acp]:protein N6-octanoyltransferase (rxn07580_c), EC 2.3.1.181
   Apoprotein + Octanoyl-ACP <=> Protein N6-(octanoyl)lysine + H+ + ACP  (cytosol)
   Genes: bfs:BF9343_2004 or pcre:NCTC12858_00622 or bdo:EL88_08185

2. ATP:lipoate adenylyltransferase (rxn15699_c), EC 2.7.7.63
   (R)-Lipoic acid + ATP => PPi + Lipoyl-AMP  (cytosol)
   Genes: bfs:BF9343_1552

3. rxn07585 (rxn07585_c), EC 2.7.7.63
   Lipoyl-AMP + Apoprotein <=> AMP + 2 H+ + Protein N6-(lipoyl)lysine  (cytosol)
   Genes: bfs:BF9343_1552

Genes: bfs:BF9343_2004, pcre:NCTC12858_00622, bdo:EL88_08185, bfs:BF9343_1552